One subsystem of AGORA2 Helicobacter pylori 51, a genome-scale metabolic model of Helicobacter pylori 51, version 2.01: 9 reactions and 5 genes.
Reactions are grouped by the subsystem they have in other AGORA2 strains.

1. acetyl-CoA C-acyltransferase (butanoyl-CoA) (r), EC 2.3.1.16
   Acetyl-CoA + Butanoyl-CoA <=> 3-Oxohexanoyl-CoA + CoA  (cytoplasm)
   Genes: KHP_RS03315 or KHP_RS03315 or WP_001006962.1

2. acetyl-CoA C-acyltransferase (hexanoyl-CoA) (r), EC 2.3.1.16
   Acetyl-CoA + Hexanoyl-CoA (n-C6:0CoA) <=> 3-Oxooctanoyl-CoA + CoA  (cytoplasm)
   Genes: KHP_RS03315

3. acetyl-CoA C-acyltransferase (octanoyl-CoA) (r), EC 2.3.1.16
   Acetyl-CoA + Octanoyl-CoA (n-C8:0CoA) <=> 3-Oxodecanoyl-CoA + CoA  (cytoplasm)
   Genes: KHP_RS03315

4. acetyl-CoA C-acyltransferase (decanoyl-CoA) (r), EC 2.3.1.16
   Acetyl-CoA + Decanoyl-CoA (n-C10:0CoA) <=> 3-Oxododecanoyl-CoA + CoA  (cytoplasm)
   Genes: KHP_RS03315

5. acetyl-CoA C-acyltransferase (dodecanoyl-CoA) (r), EC 2.3.1.16
   Acetyl-CoA + Dodecanoyl-CoA (n-C12:0CoA) <=> 3-Oxotetradecanoyl-CoA + CoA  (cytoplasm)
   Genes: KHP_RS03315

6. acetyl-CoA C-acyltransferase (tetradecanoyl-CoA) (r), EC 2.3.1.16
   Acetyl-CoA + Tetradecanoyl-CoA (n-C14:0CoA) <=> 3-oxopalmitoyl-CoA(4-) + CoA  (cytoplasm)
   Genes: KHP_RS03315

7. O-Acylcarnitine acylhydrolase
   H2O + O-Acylcarnitine <=> R total + L-Carnitine + H+  (cytoplasm)
   Genes: WP_000542226.1

8. Fatty-Acyl-Acp Hydrolase, EC 3.1.2.14
   Dodecanoyl-ACP (n-C12:0ACP) + H2O <=> acyl carrier protein + laurate + H+  (cytoplasm)

9. Acetyl Coenzyme A Acp Transacylase, EC 2.3.1.38
   acyl carrier protein + Acetyl-CoA <=> Acetyl-ACP + CoA  (cytoplasm)
   Genes: KHP_RS01085 and KHP_RS03960

Genes: KHP_RS03315, WP_001006962.1, WP_000542226.1, KHP_RS01085, KHP_RS03960

Subsystem: Fatty acid oxidation